One subsystem of ecoli_k12 (kshitijtandon/fisabio-gapseq-workshop), a genome-scale metabolic model of an organism or community that the file does not name: 3 reactions and 2 genes.

1. Isopentenyl-diphosphate delta3-delta2-isomerase, EC 5.3.3.2
   Isopentenyldiphosphate <-> DMAPP  (cytosol)
   Genes: NP_417365.1

2. Dimethylallyl-diphosphate:isopentenyl-diphosphate, EC 2.5.1.1
   Isopentenyldiphosphate + DMAPP <-> PPi + H+ + Geranyldiphosphate  (cytosol)
   Genes: NP_414955.1

3. Isopentenyl phosphate isomerase, EC 5.3.3.2
   Isopentenyl phosphate <-> DMAP  (cytosol)
   Genes: NP_417365.1

Subsystem: mono-trans, poly-cis decaprenyl phosphate biosynthesis